Host exchange in Bacteroides thetaiotaomicron VPI-5482 (part 2 of 2)
Subsystem of modelJoint_HS_ALL_c400 (opencobra/cobratoolbox), a genome-scale metabolic model of Bacteroides thetaiotaomicron VPI-5482. It holds 1274 reactions.

371. AVITE1tb
   HSavite1 [boundary] => HSavite1 [cytosol]

372. BALAVECSECb
   HSh2o [cytosol] + HSatp [cytosol] + 3 HSala-B [cytosol] => HSh [cytosol] + HSadp [cytosol] + HSpi [cytosol] + 3 HSala-B [boundary]

373. CAMPtb
   HSh2o [cytosol] + HSatp [cytosol] + HScamp [cytosol] => HSh [cytosol] + HSadp [cytosol] + HSpi [cytosol] + HScamp [boundary]

374. CGMPtb
   HSh2o [cytosol] + HSatp [cytosol] + HS35cgmp [cytosol] => HSh [cytosol] + HSadp [cytosol] + HSpi [cytosol] + HS35cgmp [boundary]

375. CHOLABCAetb
   HSh2o [cytosol] + HSatp [cytosol] + HSchsterol [cytosol] => HSh [cytosol] + HSadp [cytosol] + HSpi [cytosol] + HSchsterol [boundary]

376. LCAT1eb
   HSpchol_hs + HSchsterol => HSlpchol_hs + HSxolest2_hs  (boundary)

377. XOLEST2teb
   HSxolest2_hs [boundary] <=> HSxolest2_hs [cytosol]

378. XOLEST2HSTDlub
   HSxolest2_hs [cytosol] => HSxolest2_hs [boundary]

379. ESTRADIOLGLCt2b
   HSh2o [cytosol] + HSatp [cytosol] + HSestradiolglc [cytosol] => HSh [cytosol] + HSadp [cytosol] + HSpi [cytosol] + HSestradiolglc [boundary]

380. ESTRADIOLGLCtb
   HShco3 [cytosol] + HSestradiolglc [boundary] <=> HSestradiolglc [cytosol] + HShco3 [boundary]

381. BILIRUBt2b
   HShco3 [cytosol] + HSbilirub [boundary] <=> HSbilirub [cytosol] + HShco3 [boundary]

382. DHEAStb
   HShco3 [cytosol] + HSdheas [boundary] <=> HSdheas [cytosol] + HShco3 [boundary]

383. GCHOLAtb
   HShco3 [cytosol] + HSgchola [boundary] <=> HSgchola [cytosol] + HShco3 [boundary]

384. GCHOLAt3b
   HSh2o [cytosol] + HSatp [cytosol] + HSgchola [cytosol] => HSh [cytosol] + HSadp [cytosol] + HSpi [cytosol] + HSgchola [boundary]

385. GCHOLAt2b
   2 HSna1 [boundary] + HSgchola [boundary] => 2 HSna1 [cytosol] + HSgchola [cytosol]

386. GCHOLAteb
   HSgchola [boundary] <=> HSgchola [cytosol]

387. LEUKTRC4tb
   HShco3 [cytosol] + HSleuktrC4 [boundary] <=> HSleuktrC4 [cytosol] + HShco3 [boundary]

388. PROSTGD2tb
   HShco3 [cytosol] + HSprostgd2 [boundary] <=> HSprostgd2 [cytosol] + HShco3 [boundary]

389. PROSTGE1tb
   HShco3 [cytosol] + HSprostge1 [boundary] <=> HSprostge1 [cytosol] + HShco3 [boundary]

390. PROSTGE2tb
   HShco3 [cytosol] + HSprostge2 [boundary] <=> HSprostge2 [cytosol] + HShco3 [boundary]

391. PROSTGH2tb
   HShco3 [cytosol] + HSprostgh2 [boundary] <=> HSprostgh2 [cytosol] + HShco3 [boundary]

392. PROSTGI2tb
   HShco3 [cytosol] + HSprostgi2 [boundary] <=> HSprostgi2 [cytosol] + HShco3 [boundary]

393. TCHOLAtb
   HShco3 [cytosol] + HStchola [boundary] <=> HStchola [cytosol] + HShco3 [boundary]

394. THYOXtb
   HShco3 [cytosol] + HSthyox-L [boundary] <=> HSthyox-L [cytosol] + HShco3 [boundary]

395. TRIODTHYtb
   HShco3 [cytosol] + HStriodthy [boundary] <=> HStriodthy [cytosol] + HShco3 [boundary]

396. TRIODTHYt2b
   HStriodthy [boundary] <=> HStriodthy [cytosol]

397. THYOXt2b
   HSthyox-L [boundary] <=> HSthyox-L [cytosol]

398. TCHOLAt3b
   HSh2o [cytosol] + HSatp [cytosol] + HStchola [cytosol] => HSh [cytosol] + HSadp [cytosol] + HSpi [cytosol] + HStchola [boundary]

399. TCHOLAt2b
   2 HSna1 [boundary] + HStchola [boundary] => 2 HSna1 [cytosol] + HStchola [cytosol]

400. TCHOLAteb
   HStchola [boundary] <=> HStchola [cytosol]

401. PROSTGE2t2b
   HSprostge2 [boundary] <=> HSprostge2 [cytosol]

402. PROSTGE2t3b
   HSh2o [cytosol] + HSatp [cytosol] + HSprostge2 [cytosol] => HSh [cytosol] + HSadp [cytosol] + HSpi [cytosol] + HSprostge2 [boundary]

403. PROSTGE1t3b
   HSh2o [cytosol] + HSatp [cytosol] + HSprostge1 [cytosol] => HSh [cytosol] + HSadp [cytosol] + HSpi [cytosol] + HSprostge1 [boundary]

404. ESTRIOLGLCteb
   HSh2o [cytosol] + HSatp [cytosol] + HSestriolglc [cytosol] => HSh [cytosol] + HSadp [cytosol] + HSpi [cytosol] + HSestriolglc [boundary]

405. ESTRONEGLCtb
   HSh2o [cytosol] + HSatp [cytosol] + HSestroneglc [cytosol] => HSh [cytosol] + HSadp [cytosol] + HSpi [cytosol] + HSestroneglc [boundary]

406. HISTAVESSECb
   2 HSh2o [cytosol] + 2 HSatp [cytosol] + 3 HShista [cytosol] => 2 HSh [cytosol] + 2 HSadp [cytosol] + 2 HSpi [cytosol] + 3 HShista [boundary]

407. HISTAtub
   HShista [boundary] <=> HShista [cytosol]

408. MEPIVESSteb
   2 HSh2o [cytosol] + 2 HSatp [cytosol] + 3 HSmepi [cytosol] => 2 HSh [cytosol] + 2 HSadp [cytosol] + 2 HSpi [cytosol] + 3 HSmepi [boundary]

409. NRPPHRVESSECb
   2 HSh2o [cytosol] + 2 HSatp [cytosol] + 3 HSnrpphr [cytosol] => 2 HSh [cytosol] + 2 HSadp [cytosol] + 2 HSpi [cytosol] + 3 HSnrpphr [boundary]

410. NRPPHRtub
   HSnrpphr [boundary] <=> HSnrpphr [cytosol]

411. PEFLIPb
   HSh2o [cytosol] + HSatp [cytosol] + HSpe_hs [boundary] => HSh [cytosol] + HSadp [cytosol] + HSpi [cytosol] + HSpe_hs [cytosol]

412. PEtb
   HSpe_hs [boundary] <=> HSpe_hs [cytosol]

413. PHYQtb
   HSh2o [cytosol] + HSatp [cytosol] + HSphyQ [boundary] => HSh [cytosol] + HSadp [cytosol] + HSpi [cytosol] + HSphyQ [cytosol]

414. VITKtlb
   HSphyQ [cytosol] => HSphyQ [boundary]

415. PSFLIPb
   HSh2o [cytosol] + HSatp [cytosol] + HSps_hs [boundary] => HSh [cytosol] + HSadp [cytosol] + HSpi [cytosol] + HSps_hs [cytosol]

416. PSt3b
   HSps_hs [boundary] <=> HSps_hs [cytosol]

417. RIBFLVt3b
   HSh2o [cytosol] + HSatp [cytosol] + HSribflv [boundary] => HSh [cytosol] + HSadp [cytosol] + HSpi [cytosol] + HSribflv [cytosol]

418. RIBFLVteb
   HSh2o [cytosol] + HSatp [cytosol] + HSribflv [cytosol] => HSh [cytosol] + HSadp [cytosol] + HSpi [cytosol] + HSribflv [boundary]

419. THMATPeb
   HSh2o [cytosol] + HSatp [cytosol] + HSthm [cytosol] => HSh [cytosol] + HSadp [cytosol] + HSpi [cytosol] + HSthm [boundary]

420. TSTSTERONEGLCteb
   HSh2o [cytosol] + HSatp [cytosol] + HStststeroneglc [cytosol] => HSh [cytosol] + HSadp [cytosol] + HSpi [cytosol] + HStststeroneglc [boundary]

421. UREAtb
   HSurea [boundary] <=> HSurea [cytosol]

422. LACZeb
   HSh2o + HSlcts => HSgal + HSglc-D  (boundary)

423. MLTG1eb
   HSh2o + HSmalttr => HSglc-D + HSmalt  (boundary)

424. NTD4eb
   HSh2o + HScmp => HSpi + HScytd  (boundary)

425. SUCReb
   HSh2o + HSsucr => HSglc-D + HSfru  (boundary)

426. TREHeb
   HSh2o + HStre => 2 HSglc-D  (boundary)

427. H2O2tb
   HSh2o2 [boundary] <=> HSh2o2 [cytosol]

428. O2tb
   HSo2 [boundary] <=> HSo2 [cytosol]

429. SRTNtub
   HSsrtn [boundary] <=> HSsrtn [cytosol]

430. HOMt4b
   HSna1 [boundary] + HShom-L [boundary] => HSna1 [cytosol] + HShom-L [cytosol]

431. INSt5b
   HSins [boundary] + 2 HSna1 [boundary] => 2 HSna1 [cytosol] + HSins [cytosol]

432. METt4b
   HSna1 [boundary] + HSmet-L [boundary] => HSna1 [cytosol] + HSmet-L [cytosol]

433. METyLATtcb
   HSarg-L [cytosol] + HSna1 [boundary] + HSmet-L [boundary] => HSna1 [cytosol] + HSmet-L [cytosol] + HSarg-L [boundary]

434. PROt4b
   HSna1 [boundary] + HSpro-L [boundary] => HSna1 [cytosol] + HSpro-L [cytosol]

435. THMDt4b
   HSna1 [boundary] + HSthymd [boundary] => HSna1 [cytosol] + HSthymd [cytosol]

436. THMDt5b
   2 HSna1 [boundary] + HSthymd [boundary] => 2 HSna1 [cytosol] + HSthymd [cytosol]

437. TRPt4b
   HSna1 [boundary] + HStrp-L [boundary] => HSna1 [cytosol] + HStrp-L [cytosol]

438. TYRt4b
   HSna1 [boundary] + HStyr-L [boundary] => HSna1 [cytosol] + HStyr-L [cytosol]

439. VALt4b
   HSna1 [boundary] + HSval-L [boundary] => HSna1 [cytosol] + HSval-L [cytosol]

440. METILELAT2tcb
   HSile-L [cytosol] + HSmet-L [boundary] => HSmet-L [cytosol] + HSile-L [boundary]

441. TRPILELAT2tcb
   HSile-L [cytosol] + HStrp-L [boundary] => HStrp-L [cytosol] + HSile-L [boundary]

442. TYRILELAT2tcb
   HSile-L [cytosol] + HStyr-L [boundary] => HStyr-L [cytosol] + HSile-L [boundary]

443. VALILELAT2tcb
   HSile-L [cytosol] + HSval-L [boundary] => HSval-L [cytosol] + HSile-L [boundary]

444. CLHCOtexb
   2 HShco3 [cytosol] + HScl [boundary] => HScl [cytosol] + 2 HShco3 [boundary]

445. OXAHCOtexb
   2 HShco3 [cytosol] + HSoxa [boundary] => HSoxa [cytosol] + 2 HShco3 [boundary]

446. CLOXAtex2b
   HSoxa [cytosol] + 2 HScl [boundary] => 2 HScl [cytosol] + HSoxa [boundary]

447. SO4OXAtex2b
   HSoxa [cytosol] + 2 HSso4 [boundary] => 2 HSso4 [cytosol] + HSoxa [boundary]

448. SO4HCOtexb
   2 HShco3 [cytosol] + HSso4 [boundary] => HSso4 [cytosol] + 2 HShco3 [boundary]

449. CLFORtexb
   2 HSfor [cytosol] + HScl [boundary] => HScl [cytosol] + 2 HSfor [boundary]

450. CLFORtex2b
   HSfor [cytosol] + 2 HScl [boundary] => 2 HScl [cytosol] + HSfor [boundary]

451. GGLUCTb
   HSgluala [boundary] => HS5oxpro [cytosol] + HSala-L [cytosol]

452. 2MCITtb
   HS2mcit [cytosol] <=> HS2mcit [boundary]

453. 34DHOXPEGtb
   HS34dhoxpeg [cytosol] <=> HS34dhoxpeg [boundary]

454. 34DHPHEtb
   HS34dhphe [boundary] <=> HS34dhphe [cytosol]

455. 34HPPteb
   HS34hpp [boundary] <=> HS34hpp [cytosol]

456. 3AIBtb
   HS3aib [cytosol] => HS3aib [boundary]

457. 3MLDAtb
   HS3mlda [cytosol] <=> HS3mlda [boundary]

458. 3MOBteb
   HS3mob [boundary] <=> HS3mob [cytosol]

459. 3MOPteb
   HS3mop [boundary] <=> HS3mop [cytosol]

460. 4HDEBRISOQUINEteb
   HS4hdebrisoquine [boundary] <=> HS4hdebrisoquine [cytosol]

461. 4HPRO_LTteb
   HS4hpro-LT [boundary] <=> HS4hpro-LT [mitochondrion]

462. 4MOPteb
   HS4mop [boundary] <=> HS4mop [cytosol]

463. 4MPTNLteb
   HS4mptnl [cytosol] <=> HS4mptnl [boundary]

464. 4MTOLBUTAMIDEteb
   HS4mtolbutamide [boundary] <=> HS4mtolbutamide [cytosol]

465. 4NPHSFteb
   HS4nphsf [boundary] <=> HS4nphsf [cytosol]

466. 4NPHteb
   HS4nph [boundary] <=> HS4nph [cytosol]

467. 5ADTSTSTERONESteb
   HS5adtststerones [cytosol] <=> HS5adtststerones [boundary]

468. 5ADTSTSTERONEteb
   HS5adtststerone [boundary] <=> HS5adtststerone [cytosol]

469. 5HOMEPRAZOLEteb
   HS5homeprazole [boundary] <=> HS5homeprazole [cytosol]

470. 5MTAteb
   HS5mta [boundary] <=> HS5mta [cytosol]

471. 6HTSTSTERONEteb
   HS6htststerone [cytosol] <=> HS6htststerone [boundary]

472. ABTtib
   HSabt [cytosol] => HSabt [boundary]

473. ACALDtb
   HSacald [boundary] <=> HSacald [cytosol]

474. ACGALFUCGALACGALFUC12GAL14ACGLCGALGLUSIDEteb
   HSacgalfucgalacgalfuc12gal14acglcgalgluside_hs [boundary] <=> HSacgalfucgalacgalfuc12gal14acglcgalgluside_hs [cytosol]

475. ACGALFUCGALACGALFUCGALACGLCGAL14ACGLCGALGLUSIDEteb
   HSacgalfucgalacgalfucgalacglcgal14acglcgalgluside_hs [boundary] <=> HSacgalfucgalacgalfucgalacglcgal14acglcgalgluside_hs [cytosol]

476. ACGALtrb
   HSacgal [cytosol] => HSacgal [boundary]

477. ACN13ACNGALGBSIDEteb
   HSacn13acngalgbside_hs [cytosol] <=> HSacn13acngalgbside_hs [boundary]

478. ACN23ACNGALGBSIDEteb
   HSacn23acngalgbside_hs [cytosol] <=> HSacn23acngalgbside_hs [boundary]

479. ACNACNGAL14ACGLCGALGLUSIDEteb
   HSacnacngal14acglcgalgluside_hs [boundary] <=> HSacnacngal14acglcgalgluside_hs [cytosol]

480. ACNACNGALGBSIDEteb
   HSacnacngalgbside_hs [cytosol] <=> HSacnacngalgbside_hs [boundary]

481. ACNAMtrb
   HSacnam [cytosol] => HSacnam [boundary]

482. ACNGALACGLCGAL14ACGLCGALGLUSIDEteb
   HSacngalacglcgal14acglcgalgluside_hs [boundary] <=> HSacngalacglcgal14acglcgalgluside_hs [cytosol]

483. ADEtb
   HSade [boundary] <=> HSade [cytosol]

484. AFLATOXINteb
   HSaflatoxin [boundary] <=> HSaflatoxin [cytosol]

485. AHCYSteb
   HSahcys [boundary] <=> HSahcys [cytosol]

486. AICARteb
   HSaicar [boundary] <=> HSaicar [cytosol]

487. ALDSTRNteb
   HSaldstrn [cytosol] <=> HSaldstrn [boundary]

488. GLCMterb
   HSglc-D [endoplasmic reticulum] => HSglc-D [boundary]

489. ANDRSTRNteb
   HSandrstrn [boundary] <=> HSandrstrn [cytosol]

490. ANTHteb
   HSanth [boundary] <=> HSanth [cytosol]

491. ANTIPYRENEteb
   HSantipyrene [boundary] <=> HSantipyrene [cytosol]

492. APNNOXteb
   HSapnnox [boundary] <=> HSapnnox [cytosol]

493. APPNNteb
   HSappnn [boundary] <=> HSappnn [cytosol]

494. APRGSTRNteb
   HSaprgstrn [boundary] <=> HSaprgstrn [cytosol]

495. AQCOBALtb
   HSaqcobal [boundary] => HSaqcobal [cytosol]

496. ARAB_Ltb
   HSarab-L [boundary] <=> HSarab-L [cytosol]

497. AVITE2tb
   HSavite2 [boundary] => HSavite2 [cytosol]

498. BCRNeb
   HS3bcrn [cytosol] => HS3bcrn [boundary]

499. BVITEtb
   HSbvite [boundary] => HSbvite [cytosol]

500. BZtb
   HSbz [boundary] <=> HSbz [cytosol]

501. C101CRNeb
   HSc101crn [cytosol] => HSc101crn [boundary]

502. C10CRNeb
   HSc10crn [cytosol] => HSc10crn [boundary]

503. C10DCeb
   HSc10dc [cytosol] => HSc10dc [boundary]

504. C12DCeb
   HSc12dc [cytosol] => HSc12dc [boundary]

505. C141OHeb
   HS3tetd7ecoacrn [cytosol] => HS3tetd7ecoacrn [boundary]

506. C142OHeb
   HS3ttetddcoacrn [cytosol] => HS3ttetddcoacrn [boundary]

507. C162OHeb
   HS3thexddcoacrn [cytosol] => HS3thexddcoacrn [boundary]

508. C16DCeb
   HSc16dc [cytosol] => HSc16dc [boundary]

509. C3DCeb
   HSc3dc [cytosol] => HSc3dc [boundary]

510. C4CRNeb
   HSc4crn [cytosol] => HSc4crn [boundary]

511. C4DCeb
   HSc4dc [cytosol] => HSc4dc [boundary]

512. C5DCeb
   HSc5dc [cytosol] => HSc5dc [boundary]

513. C6CRNeb
   HSc6crn [cytosol] => HSc6crn [boundary]

514. C6DCeb
   HSc6dc [cytosol] => HSc6dc [boundary]

515. C81CRNeb
   HSc81crn [cytosol] => HSc81crn [boundary]

516. C8CRNeb
   HSc8crn [cytosol] => HSc8crn [boundary]

517. C8DCeb
   HSc8dc [cytosol] => HSc8dc [boundary]

518. CAROtrb
   HScaro [boundary] <=> HScaro [cytosol]

519. CARVEOLteb
   HScarveol [boundary] <=> HScarveol [cytosol]

520. CBASPteb
   HScbasp [boundary] <=> HScbasp [cytosol]

521. CBLTDe_rb
   HSadocbl [cytosol] <=> HSadocbl [boundary]

522. CCA_D3tb
   HScca_d3 [cytosol] => HScca_d3 [boundary]

523. CHOLESTTDeb
   HSchsterol [cytosol] => HSchsterol [boundary]

524. CLPNDtb
   HSclpnd [boundary] <=> HSclpnd [cytosol]

525. CO2tb
   HSco2 [boundary] <=> HSco2 [cytosol]

526. CORE4tb
   HScore4 [Golgi apparatus] => HScore4 [boundary]

527. CORE5tb
   HScore5 [Golgi apparatus] => HScore5 [boundary]

528. CORE7tb
   HScore7 [Golgi apparatus] => HScore7 [boundary]

529. CORE8tb
   HScore8 [Golgi apparatus] => HScore8 [boundary]

530. COUMARINteb
   HScoumarin [boundary] <=> HScoumarin [cytosol]

531. COtb
   HSco [cytosol] <=> HSco [boundary]

532. CRMPteb
   HScrmp_hs [cytosol] <=> HScrmp_hs [boundary]

533. CRTSLtb
   HScrtsl [boundary] <=> HScrtsl [cytosol]

534. CRTSTRNtb
   HScrtstrn [boundary] <=> HScrtstrn [cytosol]

535. CSNtb
   HScsn [boundary] <=> HScsn [cytosol]

536. CSPG_Atb
   HScspg_a [Golgi apparatus] => HScspg_a [boundary]

537. CSPG_Atlyb
   HScspg_a [boundary] => HScspg_a [compartment l]

538. CSPG_Btb
   HScspg_b [Golgi apparatus] => HScspg_b [boundary]

539. CSPG_Btlyb
   HScspg_b [boundary] => HScspg_b [compartment l]

540. CSPG_Ctb
   HScspg_c [Golgi apparatus] => HScspg_c [boundary]

541. CSPG_Ctlyb
   HScspg_c [boundary] => HScspg_c [compartment l]

542. CSPG_Dtb
   HScspg_d [Golgi apparatus] => HScspg_d [boundary]

543. CSPG_Dtlyb
   HScspg_d [boundary] => HScspg_d [compartment l]

544. CSPG_Etb
   HScspg_e [Golgi apparatus] => HScspg_e [boundary]

545. CSPG_Etlyb
   HScspg_e [boundary] => HScspg_e [compartment l]

546. CYANtb
   HScyan [boundary] <=> HScyan [cytosol]

547. DADNt4b
   HSdad-2 [boundary] <=> HSdad-2 [cytosol]

548. DCATDcb
   HSdca [boundary] <=> HSdca [cytosol]

549. DCSPTN1tb
   HSdcsptn1 [boundary] <=> HSdcsptn1 [cytosol]

550. DCYTtb
   HSdcyt [boundary] <=> HSdcyt [cytosol]

551. DDCRNeb
   HS3ddcrn [cytosol] => HS3ddcrn [boundary]

552. DDECCRNeb
   HSddeccrn [cytosol] => HSddeccrn [boundary]

553. DDECE1CRNeb
   HSddece1crn [cytosol] => HSddece1crn [boundary]

554. DEBRISOQUINEtb
   HSdebrisoquine [boundary] <=> HSdebrisoquine [cytosol]

555. DECCRNeb
   HS3deccrn [cytosol] => HS3deccrn [boundary]

556. DECDICRNeb
   HSdecdicrn [cytosol] => HSdecdicrn [boundary]

557. DGCHOLteb
   HSdgchol [boundary] <=> HSdgchol [cytosol]

558. DGSNtb
   HSdgsn [boundary] <=> HSdgsn [cytosol]

559. DIGALSGALSIDEteb
   HSdigalsgalside_hs [cytosol] <=> HSdigalsgalside_hs [boundary]

560. DLNLCGtb
   HSdlnlcg [boundary] <=> HSdlnlcg [cytosol]

561. DMANTIPYRINEteb
   HSdmantipyrine [boundary] <=> HSdmantipyrine [cytosol]

562. DMHPTCRNteb
   HSdmhptcrn [cytosol] <=> HSdmhptcrn [boundary]

563. DOCO13EFATPb
   HSatp [cytosol] + HScoa [cytosol] + HSdoco13ac [boundary] => HSamp [cytosol] + HSppi [cytosol] + HSdoco13ecoa [cytosol]

564. DOCOSACTDeb
   HSdocosac [boundary] <=> HSdocosac [cytosol]

565. DOCOSDIACTDb
   HSdocosdiac [cytosol] <=> HSdocosdiac [boundary]

566. DOPASFtb
   HSdopasf [cytosol] => HSdopasf [boundary]

567. DRIBtb
   HSdrib [boundary] <=> HSdrib [cytosol]

568. DST_ANTIGENtb
   HSdsT_antigen [Golgi apparatus] => HSdsT_antigen [boundary]

569. DURItb
   HSduri [boundary] <=> HSduri [cytosol]

570. D_3AIBtb
   HS3aib-D [cytosol] => HS3aib-D [boundary]

571. EAFLATOXINteb
   HSeaflatoxin [boundary] <=> HSeaflatoxin [cytosol]

572. EBASTINEOHteb
   HSebastineoh [boundary] <=> HSebastineoh [cytosol]

573. EBASTINEteb
   HSebastine [boundary] <=> HSebastine [cytosol]

574. EICOSTETtb
   HSeicostet [boundary] <=> HSeicostet [cytosol]

575. ELAIDtb
   HSelaid [boundary] <=> HSelaid [cytosol]

576. ESTRADIOLtb
   HSestradiol [boundary] <=> HSestradiol [cytosol]

577. ETHAtrb
   HSetha [cytosol] => HSetha [boundary]

578. ETOHtb
   HSetoh [boundary] <=> HSetoh [cytosol]

579. RETFAt2b
   HS11_cis_retfa [cytosol] => HS11_cis_retfa [boundary]

580. RETNGLCt2b
   HS13_cis_retnglc [cytosol] => HS13_cis_retnglc [boundary]

581. HEDCECRNeb
   HS3hdececrn [cytosol] => HS3hdececrn [boundary]

582. HEXDCRNeb
   HS3hexdcrn [cytosol] => HS3hexdcrn [boundary]

583. HIVCRNeb
   HS3ivcrn [cytosol] => HS3ivcrn [boundary]

584. HOCTDEC2CRNeb
   HS3octdec2crn [cytosol] => HS3octdec2crn [boundary]

585. HOCTDECCRNeb
   HS3octdeccrn [cytosol] => HS3octdeccrn [boundary]

586. OCTDECE1CRNeb
   HS3octdece1crn [cytosol] => HS3octdece1crn [boundary]

587. HTDCRNeb
   HS3tdcrn [cytosol] => HS3tdcrn [boundary]

588. HPACtrb
   HS4hphac [cytosol] <=> HS4hphac [boundary]

589. RETFAt1b
   HS9_cis_retfa [cytosol] => HS9_cis_retfa [boundary]

590. TIGCRNeb
   HSc51crn [cytosol] => HSc51crn [boundary]

591. IVCRNeb
   HSivcrn [cytosol] => HSivcrn [boundary]

592. TDCRNeb
   HStdcrn [cytosol] => HStdcrn [boundary]

593. TETDEC2CRNeb
   HStetdec2crn [cytosol] => HStetdec2crn [boundary]

594. TETDECE1CRNeb
   HStetdece1crn [cytosol] => HStetdece1crn [boundary]

595. F1Atb
   HSf1a [Golgi apparatus] => HSf1a [boundary]

596. FUC13GALACGLCGAL14ACGLCGALGLUSIDEteb
   HSfuc13galacglcgal14acglcgalgluside_hs [boundary] <=> HSfuc13galacglcgal14acglcgalgluside_hs [cytosol]

597. FUC14GALACGLCGALGLUSIDEteb
   HSfuc14galacglcgalgluside_hs [boundary] <=> HSfuc14galacglcgalgluside_hs [cytosol]

598. FUCACGALFUCGALACGLCGALGLUSIDEteb
   HSfucacgalfucgalacglcgalgluside_hs [boundary] <=> HSfucacgalfucgalacglcgalgluside_hs [cytosol]

599. FUCACNGAL14ACGLCGALGLUSIDEteb
   HSfucacngal14acglcgalgluside_hs [boundary] <=> HSfucacngal14acglcgalgluside_hs [cytosol]

600. FUCACNGALACGLCGALGLUSIDEteb
   HSfucacngalacglcgalgluside_hs [boundary] <=> HSfucacngalacglcgalgluside_hs [cytosol]

601. FUCFUC12GAL14ACGLCGALGLUSIDEteb
   HSfucfuc12gal14acglcgalgluside_hs [boundary] <=> HSfucfuc12gal14acglcgalgluside_hs [cytosol]

602. FUCFUC132GALACGLCGAL14ACGLCGALGLUSIDEteb
   HSfucfuc132galacglcgal14acglcgalgluside_hs [boundary] <=> HSfucfuc132galacglcgal14acglcgalgluside_hs [cytosol]

603. FUCFUCFUCGALACGLC13GALACGLCGAL14ACGLCGALGLUSIDEteb
   HSfucfucfucgalacglc13galacglcgal14acglcgalgluside_hs [boundary] <=> HSfucfucfucgalacglc13galacglcgal14acglcgalgluside_hs [cytosol]

604. FUCFUCFUCGALACGLCGAL14ACGLCGALGLUSIDEteb
   HSfucfucfucgalacglcgal14acglcgalgluside_hs [boundary] <=> HSfucfucfucgalacglcgal14acglcgalgluside_hs [cytosol]

605. FUCFUCGALACGLCGALGLUSIDEteb
   HSfucfucgalacglcgalgluside_hs [boundary] <=> HSfucfucgalacglcgalgluside_hs [cytosol]

606. FUCGAL14ACGLCGALGLUSIDEteb
   HSfucgal14acglcgalgluside_hs [boundary] <=> HSfucgal14acglcgalgluside_hs [cytosol]

607. FUCGALFUCGALACGLCGALGLUSIDEteb
   HSfucgalfucgalacglcgalgluside_hs [boundary] <=> HSfucgalfucgalacglcgalgluside_hs [cytosol]

608. FUCGALGBSIDEteb
   HSfucgalgbside_hs [cytosol] <=> HSfucgalgbside_hs [boundary]

609. GALACGLCGALGBSIDEteb
   HSgalacglcgalgbside_hs [cytosol] <=> HSgalacglcgalgbside_hs [boundary]

610. GALAMtrb
   HSgalam [boundary] <=> HSgalam [cytosol]

611. GALFUC12GAL14ACGLCGALGLUSIDEteb
   HSgalfuc12gal14acglcgalgluside_hs [boundary] <=> HSgalfuc12gal14acglcgalgluside_hs [cytosol]

612. GALFUCGALACGLCGAL14ACGLCGALGLUSIDEteb
   HSgalfucgalacglcgal14acglcgalgluside_hs [boundary] <=> HSgalfucgalacglcgal14acglcgalgluside_hs [cytosol]

613. GALGALFUCFUCGALACGLCGALACGLCGAL14ACGLCGALGLUSIDEteb
   HSgalgalfucfucgalacglcgalacglcgal14acglcgalgluside_hs [boundary] <=> HSgalgalfucfucgalacglcgalacglcgal14acglcgalgluside_hs [cytosol]

614. GALGALGALTHCRMteb
   HSgalgalgalthcrm_hs [cytosol] <=> HSgalgalgalthcrm_hs [boundary]

615. GAMt1rb
   HSgam [boundary] <=> HSgam [cytosol]

616. GBSIDEteb
   HSgbside_hs [cytosol] <=> HSgbside_hs [boundary]

617. GD1B2teb
   HSgd1b2_hs [cytosol] <=> HSgd1b2_hs [boundary]

618. GD1Cteb
   HSgd1c_hs [cytosol] <=> HSgd1c_hs [boundary]

619. GDCHOLAteb
   HSgdchola [boundary] <=> HSgdchola [cytosol]

620. GLCURtrb
   HSglcur [cytosol] => HSglcur [boundary]

621. GLYC_Stb
   HSglyc-S [cytosol] => HSglyc-S [boundary]

622. GNCORE1tb
   HSgncore1 [Golgi apparatus] => HSgncore1 [boundary]

623. GNCORE2tb
   HSgncore2 [Golgi apparatus] => HSgncore2 [boundary]

624. GP1Cteb
   HSgp1c_hs [cytosol] <=> HSgp1c_hs [boundary]

625. GP1CALPHAteb
   HSgp1calpha_hs [cytosol] <=> HSgp1calpha_hs [boundary]

626. GQ1Bteb
   HSgq1b_hs [cytosol] <=> HSgq1b_hs [boundary]

627. GQ1BALPHAteb
   HSgq1balpha_hs [cytosol] <=> HSgq1balpha_hs [boundary]

628. GT1Ateb
   HSgt1a_hs [cytosol] <=> HSgt1a_hs [boundary]

629. GUAtb
   HSgua [boundary] <=> HSgua [cytosol]

630. HAS1b
   HSuacgam [cytosol] + HSudpglcur [cytosol] => 2 HSh [cytosol] + 2 HSudp [cytosol] + HSha_pre1 [boundary]

631. HAS2b
   HSuacgam [cytosol] + HSudpglcur [cytosol] + HSha_pre1 [boundary] => 2 HSh [cytosol] + 2 HSudp [cytosol] + HSha [boundary]

632. HAtlyb
   HSha [boundary] => HSha [compartment l]

633. HCOUMARINteb
   HShcoumarin [boundary] <=> HShcoumarin [cytosol]

634. HDCEAtrb
   HShdcea [boundary] <=> HShdcea [cytosol]

635. HESTRATRIOLteb
   HShestratriol [cytosol] <=> HShestratriol [boundary]

636. HEXCtb
   HShexc [boundary] <=> HShexc [cytosol]

637. HPDCAtb
   HShpdca [boundary] <=> HShpdca [cytosol]

638. HSPGtb
   HShspg [Golgi apparatus] => HShspg [boundary]

639. HSPGtlyb
   HShspg [boundary] => HShspg [compartment l]

640. HTAXOLteb
   HShtaxol [boundary] <=> HShtaxol [cytosol]

641. HYXNtb
   HShxan [boundary] <=> HShxan [cytosol]

642. KSItb
   HSksi [Golgi apparatus] => HSksi [boundary]

643. KSItlyb
   HSksi [boundary] => HSksi [compartment l]

644. KSII_CORE2tb
   HSksii_core2 [Golgi apparatus] => HSksii_core2 [boundary]

645. KSII_CORE2tlyb
   HSksii_core2 [boundary] => HSksii_core2 [compartment l]

646. KSII_CORE4tb
   HSksii_core4 [Golgi apparatus] => HSksii_core4 [boundary]

647. KSII_CORE4tlyb
   HSksii_core4 [boundary] => HSksii_core4 [compartment l]

648. LCTStgb
   HSlcts [Golgi apparatus] => HSlcts [boundary]

649. LEUKTRA4tb
   HSleuktrA4 [boundary] <=> HSleuktrA4 [cytosol]

650. LEUKTRB4tb
   HSleuktrB4 [boundary] <=> HSleuktrB4 [cytosol]

651. LEUKTRD4tb
   HSleuktrD4 [boundary] <=> HSleuktrD4 [cytosol]

652. LEUKTRE4tb
   HSleuktrE4 [boundary] <=> HSleuktrE4 [cytosol]

653. LEUKTRF4tb
   HSleuktrF4 [boundary] <=> HSleuktrF4 [cytosol]

654. LIMNENteb
   HSlimnen [boundary] <=> HSlimnen [cytosol]

655. LNELDCtb
   HSlneldc [boundary] <=> HSlneldc [cytosol]

656. LNLCtb
   HSlnlc [boundary] <=> HSlnlc [cytosol]

657. LNLNCAtb
   HSlnlnca [boundary] <=> HSlnlnca [cytosol]

658. LNLNCGtb
   HSlnlncg [boundary] <=> HSlnlncg [cytosol]

659. MAL_Lteb
   HSmal-L [boundary] <=> HSmal-L [cytosol]

660. MEOHt2b
   HSmeoh [boundary] <=> HSmeoh [cytosol]

661. MERCPLACCYStb
   HSmercplaccys [cytosol] => HSmercplaccys [boundary]

662. MK10tb
   HSmqn10 [cytosol] <=> HSmqn10 [boundary]

663. MK11tb
   HSmqn11 [cytosol] <=> HSmqn11 [boundary]

664. MK7tb
   HSmqn7 [cytosol] <=> HSmqn7 [boundary]

665. MK8tb
   HSmqn8 [cytosol] <=> HSmqn8 [boundary]

666. MK9tb
   HSmqn9 [cytosol] <=> HSmqn9 [boundary]

667. MTHGXLtb
   HSmthgxl [cytosol] => HSmthgxl [boundary]

668. N2M2NMASNtb
   HSn2m2nmasn [Golgi apparatus] => HSn2m2nmasn [boundary]

669. N2M2NMASNtlyb
   HSn2m2nmasn [boundary] => HSn2m2nmasn [compartment l]

670. NIFEDIPINEteb
   HSnifedipine [boundary] <=> HSnifedipine [cytosol]

671. NOtb
   HSno [boundary] <=> HSno [cytosol]

672. NPTHLteb
   HSnpthl [boundary] <=> HSnpthl [cytosol]

673. NRPPHRSFtb
   HSnrpphrsf [cytosol] => HSnrpphrsf [boundary]

674. O2Stb
   HSo2s [cytosol] <=> HSo2s [boundary]

675. OAGD3teb
   HSoagd3_hs [cytosol] <=> HSoagd3_hs [boundary]

676. OAGT3teb
   HSoagt3_hs [cytosol] <=> HSoagt3_hs [boundary]

677. OCTAtb
   HSocta [boundary] <=> HSocta [cytosol]

678. OMEPRAZOLEteb
   HSomeprazole [boundary] <=> HSomeprazole [cytosol]

679. ONPTHLteb
   HSonpthl [boundary] <=> HSonpthl [cytosol]

680. ORNtb
   HSorn [boundary] <=> HSorn [cytosol]

681. PAFtb
   HSpaf_hs [boundary] <=> HSpaf_hs [cytosol]

682. PCHOLHSTDeb
   HSpchol_hs [cytosol] => HSpchol_hs [boundary]

683. PEPLYStnb
   HSpeplys [boundary] <=> HSpeplys [nucleus]

684. PERILLYLteb
   HSperillyl [boundary] <=> HSperillyl [cytosol]

685. PGLYCtb
   HSpglyc_hs [boundary] <=> HSpglyc_hs [cytosol]

686. PHEACGLNtb
   HSpheacgln [cytosol] <=> HSpheacgln [boundary]

687. PHEMEtb
   HSpheme [boundary] => HSpheme [cytosol]

688. PHYTtb
   HSphyt [boundary] <=> HSphyt [cytosol]

689. PPAtb
   HSppa [boundary] => HSppa [cytosol]

690. PRGSTRNtb
   HSprgstrn [boundary] <=> HSprgstrn [cytosol]

691. PROSTGF2tb
   HSprostgf2 [boundary] <=> HSprostgf2 [cytosol]

692. PTDCAtb
   HSptdca [boundary] <=> HSptdca [cytosol]

693. PYDAMtrb
   HSpydam [boundary] <=> HSpydam [cytosol]

694. PYDXtrb
   HSpydx [boundary] <=> HSpydx [cytosol]

695. PYDXNtrb
   HSpydxn [boundary] <=> HSpydxn [cytosol]

696. RBTtb
   HSrbt [cytosol] => HSrbt [boundary]

697. RETFAtb
   HSretfa [cytosol] => HSretfa [boundary]

698. RETNtb
   HSretn [cytosol] <=> HSretn [boundary]

699. RETNGLCtb
   HSretnglc [cytosol] => HSretnglc [boundary]

700. S2L2FN2M2MASNtb
   HSs2l2fn2m2masn [Golgi apparatus] => HSs2l2fn2m2masn [boundary]

701. S2L2FN2M2MASNtlyb
   HSs2l2fn2m2masn [boundary] => HSs2l2fn2m2masn [compartment l]

702. S2L2N2M2Mtb
   HSs2l2n2m2m [compartment l] <=> HSs2l2n2m2m [boundary]

703. STN_ANTIGENtb
   HSsTn_antigen [Golgi apparatus] => HSsTn_antigen [boundary]

704. SARCStexb
   HSsarcs [boundary] => HSsarcs [cytosol]

705. SBTtb
   HSsbt-D [boundary] <=> HSsbt-D [cytosol]

706. SLDtb
   HSsl-L [cytosol] => HSsl-L [boundary]

707. SPC_HStb
   HSspc_hs [cytosol] <=> HSspc_hs [boundary]

708. SPH1Pteb
   HSsph1p [cytosol] <=> HSsph1p [boundary]

709. SPHS1Pteb
   HSsphs1p [cytosol] <=> HSsphs1p [boundary]

710. STRDNCtb
   HSstrdnc [boundary] <=> HSstrdnc [cytosol]

711. TAGAT_Dtb
   HStagat-D [boundary] => HStagat-D [cytosol]

712. TAXOLteb
   HStaxol [boundary] <=> HStaxol [cytosol]

713. TCYNTtb
   HStcynt [cytosol] => HStcynt [boundary]

714. TDCHOLAteb
   HStdchola [boundary] <=> HStdchola [cytosol]

715. TDECHOLAtb
   HStdechola [boundary] <=> HStdechola [cytosol]

716. TETHEX3tb
   HStethex3 [boundary] <=> HStethex3 [cytosol]

717. TETPENT3tb
   HStetpent3 [boundary] <=> HStetpent3 [cytosol]

718. TETPENT6tb
   HStetpent6 [boundary] <=> HStetpent6 [cytosol]

719. TETTET6tb
   HStettet6 [boundary] <=> HStettet6 [cytosol]

720. THYMtb
   HSthym [boundary] <=> HSthym [cytosol]

721. THYMDt1b
   HSthymd [boundary] => HSthymd [cytosol]

722. TMNDNCtb
   HStmndnc [boundary] <=> HStmndnc [cytosol]

723. TOLBUTAMIDEteb
   HStolbutamide [boundary] <=> HStolbutamide [cytosol]

724. TRIODTHYSUFtb
   HStriodthysuf [cytosol] => HStriodthysuf [boundary]

725. TSTSTERONEtb
   HStststerone [boundary] <=> HStststerone [cytosol]

726. TSTSTERONESteb
   HStststerones [cytosol] <=> HStststerones [boundary]

727. TTDCAtb
   HSttdca [boundary] => HSttdca [cytosol]

728. TXA2teb
   HStxa2 [boundary] <=> HStxa2 [cytosol]

729. TYMSFtb
   HStymsf [cytosol] => HStymsf [boundary]

730. URAtb
   HSura [boundary] <=> HSura [cytosol]

731. URATEtb
   HSurate [cytosol] => HSurate [boundary]

732. OCT11EFATPb
   HSatp [cytosol] + HScoa [cytosol] + HSvacc [boundary] => HSamp [cytosol] + HSppi [cytosol] + HSoctd11ecoa [cytosol]

733. VACCtb
   HSvacc [boundary] <=> HSvacc [cytosol]

734. VITD2tb
   HSvitd2 [cytosol] => HSvitd2 [boundary]

735. WHDDCAteb
   HSwhddca [boundary] <=> HSwhddca [cytosol]

736. WHHDCAteb
   HSwhhdca [boundary] <=> HSwhhdca [cytosol]

737. WHTSTSTERONEteb
   HSwhtststerone [cytosol] <=> HSwhtststerone [boundary]

738. WHTTDCAteb
   HSwhttdca [boundary] <=> HSwhttdca [cytosol]

739. XOLESTteb
   HSxolest_hs [boundary] <=> HSxolest_hs [cytosol]

740. XOLTRI24teb
   HSxoltri24 [cytosol] <=> HSxoltri24 [boundary]

741. XOLTRI25teb
   HSxoltri25 [cytosol] <=> HSxoltri25 [boundary]

742. XOLTRI27teb
   HSxoltri27 [cytosol] <=> HSxoltri27 [boundary]

743. XYLtb
   HSxyl-D [boundary] <=> HSxyl-D [cytosol]

744. XYLTtb
   HSxylt [boundary] <=> HSxylt [cytosol]

745. YVITEtb
   HSyvite [boundary] => HSyvite [cytosol]

746. 25HVITD2tb
   HS25hvitd2 [cytosol] => HS25hvitd2 [boundary]

747. 25HVITD2tinb
   HS25hvitd2 [boundary] => HS25hvitd2 [cytosol]

748. 25HVITD3tb
   HS25hvitd3 [cytosol] => HS25hvitd3 [boundary]

749. 25HVITD3tinb
   HS25hvitd3 [boundary] => HS25hvitd3 [cytosol]

750. NACDeb
   HSnac [cytosol] => HSnac [boundary]

751. NACUPb
   HSnac [boundary] => HSnac [cytosol]

752. NRVNCtb
   HSnrvnc [boundary] <=> HSnrvnc [cytosol]

753. OCDCAtrb
   HSocdca [boundary] <=> HSocdca [cytosol]

754. OCDCEAtrb
   HSocdcea [boundary] <=> HSocdcea [cytosol]

755. TAGHSTDeb
   HStag_hs [cytosol] => HStag_hs [boundary]

756. TAGtb
   HStag_hs [boundary] <=> HStag_hs [cytosol]

757. VITD3Teb
   HSvitd3 [cytosol] <=> HSvitd3 [boundary]

758. VITD3t2b
   HSvitd3 [boundary] => HSvitd3 [cytosol]

Boundary reactions, boundary, leaves the system: HS1mncam; HS24nph; HS2425dhvitd2; HS2425dhvitd3; HS25hvitd2; HS25hvitd3; HS2hb; HS2mcit; HS34dhoxpeg; HS34dhphe; HS34hpp; HS3aib; HS3mlda; HS3mob; HS3mop; HS4hdebrisoquine; HS4hpro-LT; HS4mop; HS4mptnl; HS4mtolbutamide; HS4nphsf; HS4nph; HS4pyrdx; HS5adtststeroneglc; HS5adtststerones; HS5adtststerone; HS5fthf; HS5homeprazole; HS5htrp; HS5mta; HS5mthf; HS5oxpro; HS6htststerone; HSabt; HS4abut; HSacac; HSacald; HSacetone; HSacgalfucgalacgalfuc12gal14acglcgalgluside_hs; HSacgalfucgalacgalfucgalacglcgal14acglcgalgluside_hs; HSacgal; HSach; HSh2o; HSac; HSchol; HSacn13acngalgbside_hs; HSacn23acngalgbside_hs; HSacnacngal14acglcgalgluside_hs; HSacnacngalgbside_hs; HSacnam; HSacngalacglcgal14acglcgalgluside_hs; HSadn; HSins; HSnh4; HSade; HSadprib; HSadrnl; HSadrn; HSaflatoxin; HSahandrostanglc; HSahcys; HSaicar; HSak2lgchol_hs; HSakg; HSala-L; HSasn-L; HScys-L; HSala-D; HSgln-L; HSgly; HSile-L; HSphe-L; HSser-L; HSthr-L; HSarg-L; HSaldstrn; HScgly; HSstrch1; HSglc-D; HSstrch2; HSglygn2; HSglygn4; HSandrstrnglc; HSandrstrn; HSanth; HSantipyrene; HSapnnox; HSappnn; HSaprgstrn; HSaqcobal; HSarab-L; HSarachd; HSarach; HSlys-L; HSascb-L; HSasp-D; HSasp-L; HSpro-L; HSatp; HSpi; HSamp; HSadp; HSavite1; HSavite2; HSala-B; HS3bcrn; HSbglc; HSglgchlo; HSgltcho; HSgltdechol; HSbhb; HSbildglcur; HSbilglcur; HSbilirub; HSbiocyt; HSbtn; HSbut; HSbvite; HSbz; HSc101crn; HSc10crn; HSc10dc; HSc12dc; HS3tetd7ecoacrn; HS3ttetddcoacrn; HS3thexddcoacrn; HSc16dc; HSc3dc; HSc4crn; HSc4dc; HSc5dc; HSc6crn; HSc6dc; HSc81crn; HSc8crn; HSc8dc; HScamp; HScaro; HScarveol; HScbasp; HSadocbl; HScca_d3; HS35cgmp; HSchsterol; HScholate; HSchtn; HSacgam; HScit; HSfor; HSi.

Boundary reactions, boundary, leaves the system: HSoxa; HSclpnd; HScore4; HScore5; HScore7; HScore8; HScoumarin; HSco; HScreat; HScrmp_hs; HScrn; HScrtsl; HScrtstrn; HScrvnc; HScsn; HScspg_a; HScspg_b; HScspg_c; HScspg_d; HScspg_e; HScyan; HSLcystin; HSglu-L; HScytd; HSdad-2; HSdin; HSdag_hs; HSdca; HSdcsptn1; HSdcyt; HS3ddcrn; HSddeccrn; HSddece1crn; HSdebrisoquine; HS3deccrn; HSdecdicrn; HSdgchol; HSdgsn; HSdhdascb; HSdheas; HSdigalsgalside_hs; HSdlnlcg; HSdmantipyrine; HSdmhptcrn; HSdoco13ac; HSdocosac; HSdocosdiac; HSdopasf; HSdopa; HSdrib; HSdsT_antigen; HSduri; HS3aib-D; HSlac-D; HSeaflatoxin; HSebastineoh; HSebastine; HSeicostet; HSelaid; HSestradiolglc; HSestradiol; HSestriolglc; HSestroneglc; HSestrones; HSetha; HSetoh; HS10fthf; HS10fthf5glu; HS10fthf6glu; HS10fthf7glu; HS11_cis_retfa; HS13_cis_retnglc; HS1glyc_hs; HS3hdececrn; HS3hexdcrn; HS3ivcrn; HS3octdec2crn; HS3octdeccrn; HS3octdece1crn; HS3tdcrn; HS4hphac; HS5dhf; HS5thf; HS6dhf; HS6thf; HS7dhf; HS7thf; HS9_cis_retfa; HSc51crn; HSivcrn; HSRtotal; HSRtotal2; HSRtotal3; HStdcrn; HStetdec2crn; HStetdece1crn; HSTyr_ggn; HSadprbp; HSalaala; HScarn; HScmp; HScore3; HSdad-5; HSdhf; HSf1a; HSfe2; HSfe3; HSfol; HSfru; HSfuc13galacglcgal14acglcgalgluside_hs; HSfuc14galacglcgalgluside_hs; HSfuc-L; HSfucacgalfucgalacglcgalgluside_hs; HSfucacngal14acglcgalgluside_hs; HSfucacngalacglcgalgluside_hs; HSfucfuc12gal14acglcgalgluside_hs; HSfucfuc132galacglcgal14acglcgalgluside_hs; HSfucfucfucgalacglc13galacglcgal14acglcgalgluside_hs; HSfucfucfucgalacglcgal14acglcgalgluside_hs; HSfucfucgalacglcgalgluside_hs; HSfucgal14acglcgalgluside_hs; HSfucgalfucgalacglcgalgluside_hs; HSfucgalgbside_hs; HSgal; HSgalacglcgalgbside_hs; HSgalam; HSgalfuc12gal14acglcgalgluside_hs; HSgalfucgalacglcgal14acglcgalgluside_hs; HSgalgalfucfucgalacglcgalacglcgal14acglcgalgluside_hs; HSgalgalgalthcrm_hs; HSgam; HSgbside_hs; HSgchola; HSgd1b2_hs; HSgd1c_hs; HSgdchola; HSgdp; HSglcur; HSgluala; HSglyb; HSglyc; HSglyc-S; HSglygly; HSglygn5; HSglyleu; HSglyphe; HSglypro; HSglysar; HSgmp; HSgncore1.

Boundary reactions, boundary, leaves the system: HSgncore2; HSgp1c_hs; HSgp1calpha_hs; HSgq1b_hs; HSgq1balpha_hs; HSgsn; HSgt1a_hs; HSgthox; HSgthrd; HSgtp; HSgua; HSgum; HSgumdchac; HSgumgchol; HSgumtchol; HSh2o2; HSha; HSha_pre1; HShcoumarin; HShdca; HShdcea; HShestratriol; HShexc; HShis-L; HShista; HShom-L; HShpdca; HShspg; HShtaxol; HShxan; HSidp; HSimp; HSinost; HSksi; HSksi_deg1; HSksii_core2; HSksii_core4; HSlac-L; HSlcts; HSleu-L; HSleugly; HSleuktrA4; HSleuktrB4; HSleuktrC4; HSleuktrD4; HSleuktrE4; HSleuktrF4; HSleuleu; HSlgnc; HSlimnen; HSlipoate; HSlneldc; HSlnlc; HSlnlnca; HSlnlncg; HSlpchol_hs; HSmag_hs; HSmal-L; HSmalt; HSmalttr; HSman; HSmeoh; HSmepi; HSmercplaccys; HSmet-L; HSmqn10; HSmqn11; HSmqn7; HSmqn8; HSmqn9; HSmthgxl; HSn2m2nmasn; HSnac; HSnad; HSnadp; HSncam; HSnifedipine; HSno; HSnpthl; HSnrpphr; HSnrpphrsf; HSnrvnc; HSo2s; HSoagd3_hs; HSoagt3_hs; HSocdca; HSocdcea; HSocta; HSomeprazole; HSonpthl; HSorn; HSorot; HSpaf_hs; HSpchol_hs; HSpe_hs; HSpect; HSpectindchac; HSpectingchol; HSpectintchol; HSpeplys; HSperillyl; HSpglyc_hs; HSpheacgln; HSpheme; HSphyQ; HSphyt; HSpnto-R; HSppa; HSprgstrn; HSpro-D; HSprogly; HSprostgd2; HSprostge1; HSprostge2; HSprostgf2; HSps_hs; HSpsyl; HSpsylchol; HSpsyltchol; HSpsyltdechol; HSptdca; HSpydam; HSpydx; HSpydxn; HSpyr; HSrbt; HSretfa; HSretinol; HSretinol_9_cis; HSretinol_cis_11; HSretn; HSretnglc; HSrib-D; HSribflv; HSs2l2fn2m2masn; HSs2l2n2m2m; HSs2l2n2m2masn; HSsTn_antigen; HSsarcs; HSsbt-D; HSsel; HSser-D; HSsl-L; HSso4; HSspc_hs; HSsph1p; HSsphs1p; HSsrtn; HSstrdnc; HSsucc.

Boundary reactions, boundary, leaves the system: HSsucr; HStag_hs; HStagat-D; HStaur; HStaxol; HStchola; HStcynt; HStdchola; HStdechola; HStethex3; HStetpent3; HStetpent6; HStettet6; HSthf; HSthm; HSthmmp; HSthmtp; HSthym; HSthymd; HSthyox-L; HStmndnc; HStolbutamide; HStre; HStriodthy; HStriodthysuf; HStrp-L; HStststerone; HStststeroneglc; HStststerones; HStsul; HSttdca; HStxa2; HStymsf; HStyr-L; HSudp; HSump; HSura; HSurate; HSurea; HSuri; HSutp; HSvacc; HSval-L; HSvitd2; HSvitd3; HSwhddca; HSwhhdca; HSwhtststerone; HSwhttdca; HSxolest2_hs; HSxolest_hs; HSxoltri24; HSxoltri25; HSxoltri27; HSxyl-D; HSxylt; HSyvite.

Boundary reactions, boundary, both ways: HSh; HSna1; HShco3; HSoh1; HSk; HSca2; HScl; HSco2; HSo2.